Path2Models BMID000000142192: Glycerolipid metabolism
Organism: Shewanella baltica BA175
10 reactions and 9 genes.
The model assigns no subsystems; reactions are grouped by the KEGG pathway of their KEGG reaction, so a group may be only a fragment of its pathway. Arrows are two-way because the pipeline did not curate directions.

- H(+) + 3-phospho-D-glycerate + ADP <-> D-glycerate + ATP in the intracellular. ATP:(R)-glycerate 3-phosphotransferase (EC 2.7.1.31), encoded by Sbal175_2758.
- H2O + D-glyceraldehyde + NAD(+) <-> 2 H(+) + NADH(2-) + D-glycerate in the intracellular. D-Glyceraldehyde:NAD+ oxidoreductase (EC 1.2.1.3), encoded by Sbal175_3996.
- H(+) + NADH(2-) + glycerone <-> NAD(+) + alditol in the intracellular. glycerol:NAD+ 2-oxidoreductase (EC 1.1.1.1, 1.1.1.14, 1.1.1.287, 1.1.1.6, 1.1.99.22), encoded by Sbal175_1016.
- H(+) + sn-glycerol 3-phosphate(2-) + ADP <-> ATP + alditol in the intracellular. ATP:glycerol 3-phosphotransferase (EC 2.7.1.30), encoded by Sbal175_3849.
- H(+) + glycerone + NADPH <-> NADP(+) + alditol in the intracellular. glycerol:NADP+ 2-oxidoreductase (glycerone-forming) (EC 1.1.1.-, 1.1.1.156), encoded by Sbal175_1016.
- H2O + sn-glycerol 3-phosphate(2-) <-> alditol + phosphate in the intracellular. sn-glycerol-3-phosphate phosphohydrolase (EC 3.1.3.21), encoded by Sbal175_3849.
- a 1,2-diacylglycerol-3-phosphate + CoA <-> 1-acyl-sn-glycerol 3-phosphate + acyl-CoA in the intracellular. acyl-CoA:1-acyl-sn-glycerol-3-phosphate 2-O-acyltransferase (EC 2.3.1.51), encoded by Sbal175_3717.
- CoA + 1-acyl-sn-glycerol 3-phosphate <-> acyl-CoA + sn-glycerol 3-phosphate(2-) in the intracellular. acyl-CoA:sn-glycerol-3-phosphate 1-O-acyltransferase (EC 2.3.1.15), encoded by Sbal175_2624 or Sbal175_3134 or Sbal175_4089.
- H(+) + a 1,2-diacylglycerol-3-phosphate + ADP <-> ATP + 1,2-diacyl-sn-glycerol in the intracellular. ATP:1,2-diacylglycerol 3-phosphotransferase (EC 2.7.1.107), encoded by Sbal175_2502.
- 1,2-diacyl-sn-glycerol + phosphate <-> a 1,2-diacylglycerol-3-phosphate + H2O in the intracellular. 1,2-diacyl-sn-glycerol 3-phosphate phosphohydrolase (EC 3.1.3.4, 3.1.3.81), encoded by Sbal175_2502.

Genes: Sbal175_2758, Sbal175_3717, Sbal175_2624, Sbal175_3134, Sbal175_4089, Sbal175_3849, Sbal175_1016, Sbal175_3996, Sbal175_2502